Skeletal Muscle ['T3(81400)'] (ACabbia/tissueModels-distance): Tyrosine metabolism
Organism: an organism or community that the file does not name
24 reactions and 31 genes.
The model file names no subsystems; reactions are grouped by the subsystem or pathway that their identifiers have in BiGG, VMH, KEGG or MetaCyc, so a group may be only a fragment of its pathway.

1. 4-Hydroxyphenylpyruvate:oxygen oxidoreductase, EC 1.13.11.27
   3-(4-hydroxyphenyl)pyruvate + dioxygen => carbon dioxide + homogentisate  (cytoplasm)
   Genes: HGNC:5147

2. Homogentisate:oxygen 1,2-oxidoreductase (decyclizing), EC 1.13.11.5
   homogentisate + dioxygen => 4-maleylacetoacetate + proton  (cytoplasm)
   Genes: HGNC:4892

3. maleylacetoacetate isomerase, EC 5.2.1.2
   4-maleylacetoacetate => 4-fumarylacetoacetate(2-)  (cytoplasm)
   Genes: HGNC:4643 or HGNC:4643 or HGNC:4643

4. fumarylacetoacetase, EC 3.7.1.2
   4-fumarylacetoacetate(2-) + water => acetoacetate + fumarate(2-) + proton  (cytoplasm)
   Genes: HGNC:3579

5. 4-[(1R)-2-Amino-1-hydroxyethyl]-1,2-benzenediol:oxygen oxidoreductase(deaminating)(flavin-containing), EC 1.4.3.4
   water + noradrenaline + dioxygen => 3,4-dihydroxymandelaldehyde + hydrogen peroxide + ammonium  (cytoplasm)
   Genes: HGNC:6833 or HGNC:6834

6. 3,4-Dihydroxyphenylethyleneglycol:NAD+ oxidoreductase, EC 1.1.1.1
   3,4-dihydroxymandelaldehyde + proton + NADH(2-) <=> 3,4-dihydroxyphenylethyleneglycol + NAD(1-)  (cytoplasm)
   Genes: HGNC:16354 or (HGNC:249 and HGNC:250) or (HGNC:249 and HGNC:251) or (HGNC:250 and HGNC:251) or HGNC:252 or HGNC:253 or HGNC:255 or HGNC:256

7. 3-Methoxy-4-hydroxyphenylglycolaldehyde:NAD+ oxidoreductase, EC 1.2.1.5
   3-Methoxy-4-hydroxyphenylglycolaldehyde + water + NAD(1-) => vanillylmandelate + 2 proton + NADH(2-)  (cytoplasm)
   Genes: HGNC:405 or HGNC:409 or HGNC:410 or HGNC:411

8. formaldehyde dehydrogenase, EC 1.1.1.284, 1.2.1.1
   formaldehyde + glutathionate(1-) + NAD(1-) <=> S-formylglutathionate(1-) + proton + NADH(2-)  (cytoplasm)
   Genes: HGNC:253

9. S-Formylglutathione hydralase
   S-formylglutathionate(1-) + water => formate + glutathionate(1-) + proton  (cytoplasm)
   Genes: HGNC:3465

10. Dopamine Sulfotransferase, EC 2.8.2.1
   dopaminium(1+) + 3'-phosphonato-5'-adenylyl sulfate(4-) => dopamine 3-O-sulfate + proton + adenosine 3',5'-bismonophosphate(4-)  (cytoplasm)
   Genes: HGNC:11453 or HGNC:11454 or HGNC:11455

11. noradrenaline N-methyltransferase, EC 2.1.1.28
   S-adenosyl-L-methionine + noradrenaline => adrenaline + S-adenosyl-L-homocysteine + proton  (cytoplasm)
   Genes: HGNC:9160

12. 4-[(1R)-1-Hydroxy-2-(methylamino)ethyl]-1,2-benzenediol:oxygen oxidoreductase(deaminating)(flavin-containing), EC 1.4.3.4
   adrenaline + water + dioxygen => 3,4-dihydroxymandelaldehyde + hydrogen peroxide + methylammonium  (cytoplasm)
   Genes: HGNC:6833 or HGNC:6834

13. Methylamine oxidase, EC 1.4.3.21, 1.4.3.6
   water + methylammonium + dioxygen => formaldehyde + hydrogen peroxide + ammonium  (cytoplasm)
   Genes: HGNC:549 or HGNC:550 or HGNC:80

14. S-Adenosyl-L-methionine:catechol O-methyltransferase, EC 2.1.1.6
   adrenaline + S-adenosyl-L-methionine => S-adenosyl-L-homocysteine + proton + L-Metanephrine  (cytoplasm)
   Genes: HGNC:26309

15. L-Tyrosine carboxy-lyase, EC 4.1.1.25, 4.1.1.28
   proton + L-tyrosine => carbon dioxide + tyraminium  (cytoplasm)
   Genes: HGNC:2719

16. Tyramine:oxygen oxidoreductase(deaminating)(flavin-containing) (cytosol), EC 1.4.3.21, 1.4.3.22, 1.4.3.4
   water + dioxygen + tyraminium => (4-hydroxyphenyl)acetaldehyde + hydrogen peroxide + ammonium  (cytoplasm)
   Genes: HGNC:6833 or HGNC:6834

17. 4-Hydroxyphenylacetaldehyde:NADP+ oxidoreductase
   (4-hydroxyphenyl)acetaldehyde + water + NADP(3-) => 4-hydroxyphenylacetate + 2 proton + NADPH(4-)  (cytoplasm)
   Genes: HGNC:405 or HGNC:409 or HGNC:410 or HGNC:411

18. Hydrogen peroxide synthesis (NADPH dependent), EC 1.6.3.1
   proton + NADPH(4-) + dioxygen => hydrogen peroxide + NADP(3-)  (cytoplasm)
   Genes: HGNC:13273 or HGNC:3062

19. RE1916
   L-dopaquinone + glutathionate(1-) <=> 5-S-glutathionyl-L-DOPA  (peroxisome)
   Genes: HGNC:16906

20. RE2296
   dopamine o-quinone + glutathionate(1-) <=> 5-S-glutathionyl-dopamine  (peroxisome)
   Genes: HGNC:16906

21. RE2522
   adrenochrome + glutathionate(1-) <=> 5-S-glutathionyl-adrenochrome hydroquinone  (peroxisome)
   Genes: HGNC:16906

22. RE2523
   noradrenochrome + glutathionate(1-) <=> 5-S-glutathionyl-noradrenochrome hydroquinone  (peroxisome)
   Genes: HGNC:16906

23. RE2524
   L-dopachromate + glutathionate(1-) <=> 5-S-glutathionyl-dopachrome hydroquinone  (peroxisome)
   Genes: HGNC:16906

24. RE2525
   5,6-dihydroxyindole + glutathionate(1-) <=> 5-S-glutathionyl-aminochrome reduced  (peroxisome)
   Genes: HGNC:16906

Genes: HGNC:16354, HGNC:249, HGNC:250, HGNC:251, HGNC:252, HGNC:253, HGNC:255, HGNC:256, HGNC:5147, HGNC:405, HGNC:409, HGNC:410, HGNC:411, HGNC:6833, HGNC:6834, HGNC:11453, HGNC:11454, HGNC:11455, HGNC:3579, HGNC:13273, HGNC:3062, HGNC:4892, HGNC:4643, HGNC:549, HGNC:550, HGNC:80, HGNC:9160, HGNC:26309, HGNC:3465, HGNC:2719, HGNC:16906